One subsystem of KBase model GCF_900078695.1, a genome-scale metabolic model of Bordetella trematum: 3 reactions and 4 genes.
The model file names no subsystems; reactions are grouped by the subsystem or pathway that their identifiers have in BiGG, VMH, KEGG or MetaCyc, so a group may be only a fragment of its pathway.

- H2O [cytosol] → H2O [extracellular space]. H2Ot5, no gene assigned.
- L-Glutamate [extracellular space] + H+ [extracellular space] ⇌ L-Glutamate [cytosol] + H+ [cytosol]. GLUt2, encoded by A6744_RS10885.
- L-Lysine [cytosol] + H+ [extracellular space] ⇌ L-Lysine [extracellular space] + H+ [cytosol]. L-lysine transport out via proton antiport reversible, encoded by A6744_RS07080 and A6744_RS02935 and A6744_RS00520.

Genes: A6744_RS10885, A6744_RS07080, A6744_RS02935, A6744_RS00520

Subsystem: Transport, Vacuolar